Lactobacillus crispatus strain UMNLC8 (Tjmoutinho/Lactobacillus): Arginine and proline metabolism
Organism: Lactobacillus crispatus
11 reactions and 9 genes.
The model file names no subsystems; reactions are grouped by the subsystem or pathway that their identifiers have in BiGG, VMH, KEGG or MetaCyc, so a group may be only a fragment of its pathway.

1. Creatinine iminohydrolase, EC 3.5.4.1, 3.5.4.21
   H2O + H+ + Creatinine <-> NH3 + N-Methylhydantoin  (cytosol)
   Genes: 47770__SBML_DOTFSBML_DOT__peg_._1513

2. 1-Pyrroline-4-hydroxy-2-carboxylate aminohydrolase (decyclizing), EC 3.5.4.22
   NH3 + 2,5-Dioxopentanoate -> H2O + H+ + 1-Pyrroline-4-hydroxy-2-carboxylate  (cytosol)
   Genes: 47770__SBML_DOTFSBML_DOT__peg_._1515

3. L-glutamate 5-semialdehyde dehydratase (spontaneous)
   L-Glutamate5-semialdehyde -> H2O + H+ + 1-Pyrroline-5-carboxylate  (cytosol)

4. gamma-glutamyl-gamma aminobutyric acid dehydrogenase, EC 1.2.1.-
   H2O + NADP + gamma-glutamyl-gamma-butyraldehyde -> NADPH + 2 H+ + gamma-Glutamyl-GABA  (cytosol)
   Genes: 47770__SBML_DOTFSBML_DOT__peg_._1761

5. L-Arginine iminohydrolase, EC 3.5.3.6
   H2O + L-Arginine -> NH3 + Citrulline  (cytosol)
   Genes: 47770__SBML_DOTFSBML_DOT__peg_._1127 or 47770__SBML_DOTFSBML_DOT__peg_._1127

6. N2-Acetyl-L-ornithine amidohydrolase, EC 3.5.1.14, 3.5.1.16
   H2O + N-Acetylornithine <-> Acetate + Ornithine  (cytosol)
   Genes: 47770__SBML_DOTFSBML_DOT__peg_._2005

7. L-ornithine carboxy-lyase (putrescine-forming), EC 4.1.1.17
   Ornithine + H+ -> CO2 + Putrescine  (cytosol)
   Genes: 47770__SBML_DOTFSBML_DOT__peg_._816 or 47770__SBML_DOTFSBML_DOT__peg_._1767

8. Carbamoyl-phosphate:L-ornithine carbamoyltransferase, EC 2.1.3.3
   Ornithine + Carbamoylphosphate -> Phosphate + H+ + Citrulline  (cytosol)
   Genes: 47770__SBML_DOTFSBML_DOT__peg_._1128 or 47770__SBML_DOTFSBML_DOT__peg_._1130

9. 4-aminobutanal:NAD+ 1-oxidoreductase, EC 1.2.1.-, 1.2.1.19, 1.2.1.3
   H2O + NAD + 4-Aminobutanal -> NADH + 2 H+ + GABA  (cytosol)
   Genes: 47770__SBML_DOTFSBML_DOT__peg_._1761

10. rxn05126, EC 1.2.1.-
   H2O + NAD + gamma-glutamyl-gamma-butyraldehyde -> NADH + 2 H+ + gamma-Glutamyl-GABA  (cytosol)
   Genes: 47770__SBML_DOTFSBML_DOT__peg_._1761

11. N2-succinyl-L-arginine iminohydrolase (decarboxylating), EC 2.6.1.69, 3.5.3.23
   2 H2O + 2 H+ + N2-Succinyl-L-arginine -> CO2 + 2 NH3 + N2-Succinyl-L-ornithine  (cytosol)
   Genes: 47770__SBML_DOTFSBML_DOT__peg_._1127